# Biosynthesis of secondary metabolites - Rhodococcus pyridinivorans TG9 (part 3 of 3)
KEGG pathway rby01110
Organism: Rhodococcus pyridinivorans TG9 (Prokaryotes > Bacteria > Actinomycetota > Rhodococcus)
The steps and any description are KEGG's general ones. This genome's genes are matched to them by orthology.

Further reactions
* N-Acetyl-L-glutamate 5-semialdehyde <=> N-Acetyl-L-glutamate 5-phosphate. N-Acetyl-L-glutamate 5-semialdehyde + Orthophosphate + NADP+ <=> N-Acetyl-L-glutamate 5-phosphate + NADPH + H+ (R03443, EC 1.2.1.38). Catalysed by N-acetyl-gamma-glutamyl-phosphate reductase: argC (CEJ39_11640), CEJ39_15535.
* sn-Glycerol 3-phosphate <=> Glycerone phosphate. sn-Glycerol 3-phosphate + NAD+ <=> Glycerone phosphate + NADH + H+ (R00842, EC 1.1.1.94). Catalysed by glycerol-3-phosphate dehydrogenase (NAD(P)+): CEJ39_01015, CEJ39_17550.
* sn-Glycerol 3-phosphate <=> Glycerone phosphate. sn-Glycerol 3-phosphate + NADP+ <=> Glycerone phosphate + NADPH + H+ (R00844, EC 1.1.1.94). Catalysed by glycerol-3-phosphate dehydrogenase (NAD(P)+): CEJ39_01015, CEJ39_17550.
* sn-Glycerol 3-phosphate <=> Glycerone phosphate. sn-Glycerol 3-phosphate + FAD <=> Glycerone phosphate + FADH2 (R00848, EC 1.1.5.3). Catalysed by glycerol-3-phosphate dehydrogenase: CEJ39_18810.
* sn-Glycerol 3-phosphate <=> 1-Acyl-sn-glycerol 3-phosphate. sn-Glycerol 3-phosphate + Acyl-CoA <=> 1-Acyl-sn-glycerol 3-phosphate + CoA (R00851, EC 2.3.1.15). Catalysed by glycerol-3-phosphate O-acyltransferase: CEJ39_06695.
* D-Ribulose 5-phosphate <=> D-Xylulose 5-phosphate (R01529, EC 5.1.3.1). Catalysed by ribulose-phosphate 3-epimerase: rpe (CEJ39_13175).
* 2-Polyprenyl-6-methoxy-1,4-benzoquinone <=> 2-Polyprenyl-3-methyl-6-methoxy-1,4-benzoquinone. 2-Polyprenyl-6-methoxy-1,4-benzoquinone + S-Adenosyl-L-methionine <=> 2-Polyprenyl-3-methyl-6-methoxy-1,4-benzoquinone + S-Adenosyl-L-homocysteine (R08774). Catalysed by demethylmenaquinone methyltransferase / 2-methoxy-6-polyprenyl-1,4-benzoquinol methylase: CEJ39_20050.
* D-Fructose 6-phosphate <=> D-Fructose 1,6-bisphosphate. ATP + D-Fructose 6-phosphate <=> ADP + D-Fructose 1,6-bisphosphate (R00756, EC 2.7.1.11). Catalysed by 6-phosphofructokinase 2: CEJ39_13165; ATP-dependent phosphofructokinase / diphosphate-dependent phosphofructokinase: CEJ39_17690.
* D-Fructose 1,6-bisphosphate <=> Glycerone phosphate + D-Glyceraldehyde 3-phosphate (R01068, EC 4.1.2.13). Catalysed by fructose-bisphosphate aldolase, class II: CEJ39_21390.
* D-Glyceraldehyde 3-phosphate <=> Glycerone phosphate (R01015, EC 5.3.1.1). Catalysed by triosephosphate isomerase (TIM): CEJ39_13235.
* D-Glyceraldehyde 3-phosphate <=> 3-Phospho-D-glyceroyl phosphate. D-Glyceraldehyde 3-phosphate + Orthophosphate + NAD+ <=> 3-Phospho-D-glyceroyl phosphate + NADH + H+ (R01061, EC 1.2.1.12, 1.2.1.59). Catalysed by glyceraldehyde 3-phosphate dehydrogenase (phosphorylating): gap (CEJ39_13225), gap (CEJ39_14285); glyceraldehyde-3-phosphate dehydrogenase (NAD(P)+) (phosphorylating): CEJ39_01370.
* D-Glyceraldehyde 3-phosphate <=> 3-Phospho-D-glyceroyl phosphate. D-Glyceraldehyde 3-phosphate + Orthophosphate + NADP+ <=> 3-Phospho-D-glyceroyl phosphate + NADPH + H+ (R01063, EC 1.2.1.59). Catalysed by glyceraldehyde-3-phosphate dehydrogenase (NAD(P)+) (phosphorylating): CEJ39_01370.
* D-Glyceraldehyde 3-phosphate + D-Fructose 6-phosphate <=> D-Erythrose 4-phosphate + D-Xylulose 5-phosphate. D-Fructose 6-phosphate + D-Glyceraldehyde 3-phosphate <=> D-Erythrose 4-phosphate + D-Xylulose 5-phosphate (R01067, EC 2.2.1.1). Catalysed by transketolase: CEJ39_13300.
* D-Glyceraldehyde 3-phosphate + Sedoheptulose 7-phosphate <=> D-Xylulose 5-phosphate + D-Ribose 5-phosphate. Sedoheptulose 7-phosphate + D-Glyceraldehyde 3-phosphate <=> D-Ribose 5-phosphate + D-Xylulose 5-phosphate (R01641, EC 2.2.1.1). Catalysed by transketolase: CEJ39_13300.
* D-Ribose 5-phosphate <=> 5-Phospho-alpha-D-ribose 1-diphosphate. ATP + D-Ribose 5-phosphate <=> AMP + 5-Phospho-alpha-D-ribose 1-diphosphate (R01049, EC 2.7.6.1). Catalysed by ribose-phosphate pyrophosphokinase: CEJ39_08110.
* D-Ribose 5-phosphate <=> D-Ribulose 5-phosphate (R01056, EC 5.3.1.6). Catalysed by ribose 5-phosphate isomerase B: CEJ39_11135.
* D-Glyceraldehyde 3-phosphate + Sedoheptulose 7-phosphate <=> D-Erythrose 4-phosphate + D-Fructose 6-phosphate. Sedoheptulose 7-phosphate + D-Glyceraldehyde 3-phosphate <=> D-Erythrose 4-phosphate + D-Fructose 6-phosphate (R08575, EC 2.2.1.2). Catalysed by transaldolase: tal (CEJ39_13295).
* D-Fructose 6-phosphate <=> D-Fructose 1,6-bisphosphate. D-Fructose 1,6-bisphosphate + H2O <=> D-Fructose 6-phosphate + Orthophosphate (R00762, EC 3.1.3.11). Catalysed by fructose-1,6-bisphosphatase II: glpX (CEJ39_08400).
* D-Fructose 6-phosphate <=> D-Fructose 1,6-bisphosphate. Diphosphate + D-Fructose 6-phosphate <=> Orthophosphate + D-Fructose 1,6-bisphosphate (R00764, EC 2.7.1.90). Catalysed by ATP-dependent phosphofructokinase / diphosphate-dependent phosphofructokinase: CEJ39_17690.
* 2-Oxoadipate <=> Glutaryl-CoA. 2-Oxoadipate + CoA + NAD+ <=> Glutaryl-CoA + CO2 + NADH + H+ (R01933, EC 1.2.1.-). Catalysed by dihydrolipoyl dehydrogenase: lpdA.
* Glutaryl-CoA <=> Crotonoyl-CoA. Glutaryl-CoA + Electron-transferring flavoprotein <=> Crotonoyl-CoA + Reduced electron-transferring flavoprotein + CO2 (R02488, EC 1.3.8.6). Catalysed by glutaryl-CoA dehydrogenase: CEJ39_00650.
* Indole <=> L-Tryptophan. L-Serine + Indole <=> L-Tryptophan + H2O (R00674, EC 4.2.1.20). Catalysed by tryptophan synthase alpha chain: CEJ39_15980; tryptophan synthase beta chain: trpB.
* Urea <=> Urea-1-carboxylate. ATP + Urea + HCO3- <=> ADP + Orthophosphate + Urea-1-carboxylate (R00774, EC 6.3.4.6). Catalysed by urea/guanidine carboxylase: CEJ39_09635.
* Urea-1-carboxylate <=> CO2. Urea-1-carboxylate + H2O <=> 2 CO2 + 2 Ammonia (R00005, EC 3.5.1.54). Catalysed by allophanate hydrolase: atzF (CEJ39_20695).
* L-Arginine <=> L-Citrulline. L-Arginine + H2O <=> L-Citrulline + Ammonia (R00552, EC 3.5.3.6). Catalysed by arginine deiminase: arcA (CEJ39_07870).
* Propanoyl-CoA <=> (S)-Methylmalonyl-CoA. ATP + Propanoyl-CoA + HCO3- <=> ADP + Orthophosphate + (S)-Methylmalonyl-CoA (R01859, EC 6.4.1.3). Catalysed by acetyl-CoA/propionyl-CoA/long-chain acyl-CoA carboxylase, biotin carboxylase, biotin carboxyl carrier protein: CEJ39_18715; acetyl-CoA/propionyl-CoA carboxylase carboxyl transferase subunit: CEJ39_17020; propionyl-CoA/long-chain acyl-CoA carboxylase carboxyl transferase subunit: CEJ39_18680; acyl-CoA carboxylase epsilon subunit: CEJ39_18685.
* Prephenate <=> 3-(4-Hydroxyphenyl)pyruvate. Prephenate + NAD+ <=> 3-(4-Hydroxyphenyl)pyruvate + CO2 + NADH + H+ (R01728, EC 1.3.1.12). Catalysed by prephenate dehydrogenase: CEJ39_04180.
* Isocitrate <=> Oxalosuccinate. Isocitrate + NADP+ <=> Oxalosuccinate + NADPH + H+ (R01899, EC 1.1.1.42). Catalysed by isocitrate dehydrogenase: CEJ39_13955, CEJ39_18975.
* Oxalosuccinate <=> 2-Oxoglutarate. Oxalosuccinate <=> 2-Oxoglutarate + CO2 (R00268, EC 1.1.1.42). Catalysed by isocitrate dehydrogenase: CEJ39_13955, CEJ39_18975.
* (S)-Malate <=> Oxaloacetate. (S)-Malate + Quinone <=> Oxaloacetate + Hydroquinone (R00361, EC 1.1.5.4). Catalysed by malate dehydrogenase (quinone): CEJ39_11980, mqo (CEJ39_13890).
* (S)-Malate <=> Fumarate. (S)-Malate <=> Fumarate + H2O (R01082, EC 4.2.1.2). Catalysed by fumarate hydratase, class I: CEJ39_08905; fumarate hydratase, class II: aspA (CEJ39_08395).
* D-Glucose 1-phosphate <=> alpha-D-Glucose 6-phosphate (R00959, EC 5.4.2.2). Catalysed by phosphoglucomutase: CEJ39_18130.
* alpha-D-Glucose 6-phosphate <=> beta-D-Glucose 6-phosphate (R02739, EC 5.3.1.9). Catalysed by glucose-6-phosphate isomerase: CEJ39_22920.
* beta-D-Glucose 6-phosphate <=> D-Glucono-1,5-lactone 6-phosphate. beta-D-Glucose 6-phosphate + NADP+ <=> D-Glucono-1,5-lactone 6-phosphate + NADPH + H+ (R02736, EC 1.1.1.363, 1.1.1.49). Catalysed by glucose-6-phosphate 1-dehydrogenase: CEJ39_13290.
* D-Glucono-1,5-lactone 6-phosphate <=> 6-Phospho-D-gluconate. D-Glucono-1,5-lactone 6-phosphate + H2O <=> 6-Phospho-D-gluconate (R02035, EC 3.1.1.31). Catalysed by 6-phosphogluconolactonase: pgl (CEJ39_13280).
* 6-Phospho-D-gluconate <=> D-Ribulose 5-phosphate. 6-Phospho-D-gluconate + NADP+ <=> D-Ribulose 5-phosphate + CO2 + NADPH + H+ (R01528, EC 1.1.1.44). Catalysed by 6-phosphogluconate dehydrogenase: gnd (CEJ39_01435), CEJ39_15245.
* 6-Phospho-D-gluconate <=> D-Ribulose 5-phosphate. 6-Phospho-D-gluconate + NAD+ <=> D-Ribulose 5-phosphate + CO2 + NADH + H+ (R10221, EC 1.1.1.343). Catalysed by 6-phosphogluconate dehydrogenase: gnd, CEJ39_15245.
* beta-D-Glucose 6-phosphate <=> D-Glucono-1,5-lactone 6-phosphate. beta-D-Glucose 6-phosphate + NAD+ <=> D-Glucono-1,5-lactone 6-phosphate + NADH + H+ (R10907, EC 1.1.1.363). Catalysed by glucose-6-phosphate 1-dehydrogenase: CEJ39_13290.
* alpha-D-Glucose 6-phosphate <=> beta-D-Fructose 6-phosphate (R02740, EC 5.3.1.9). Catalysed by glucose-6-phosphate isomerase: CEJ39_22920.
* alpha-D-Glucose 6-phosphate <=> D-Fructose 6-phosphate (R13199, EC 5.3.1.9). Catalysed by glucose-6-phosphate isomerase: CEJ39_22920.
* D-Glucose 1-phosphate <=> D-Glucose 6-phosphate (R08639, EC 5.4.2.2). Catalysed by phosphoglucomutase: CEJ39_18130.
* D-Glucose 6-phosphate <=> D-Glucose. ATP + D-Glucose <=> ADP + D-Glucose 6-phosphate (R00299, EC 2.7.1.2). Catalysed by glucokinase: CEJ39_16535, CEJ39_22460.
* D-Glucose 6-phosphate <=> D-Fructose 6-phosphate (R00771, EC 5.3.1.9). Catalysed by glucose-6-phosphate isomerase: CEJ39_22920.
* D-Glucose 6-phosphate <=> 1D-myo-Inositol 3-phosphate (R07324, EC 5.5.1.4). Catalysed by myo-inositol-1-phosphate synthase: CEJ39_02500.
* 1D-myo-Inositol 3-phosphate <=> myo-Inositol. 1D-myo-Inositol 3-phosphate + H2O <=> myo-Inositol + Orthophosphate (R01187, EC 3.1.3.25). Catalysed by myo-inositol-1(or 4)-monophosphatase: CEJ39_12535, CEJ39_16030.
* Starch <=> D-Glucose 1-phosphate. Starch + Orthophosphate <=> Amylose + D-Glucose 1-phosphate (R02111, EC 2.4.1.1). Catalysed by glycogen phosphorylase: CEJ39_10700; 4-alpha-glucanotransferase: malQ (CEJ39_10205).
* Starch <=> Maltose + Dextrin. Starch <=> Dextrin + Maltose (R02112, EC 3.2.1.1). Catalysed by maltose alpha-D-glucosyltransferase / alpha-amylase: treS (CEJ39_06795).
* Maltodextrin <=> Maltose. Maltodextrin + H2O <=> Maltose (R11262, EC 3.2.1.1). Catalysed by maltose alpha-D-glucosyltransferase / alpha-amylase: treS.
* alpha,alpha-Trehalose <=> D-Glucose. alpha,alpha-Trehalose + H2O <=> 2 D-Glucose (R00010, EC 3.2.1.28). Catalysed by alpha,alpha-trehalase: CEJ39_17450.
* L-Homoserine <=> O-Succinyl-L-homoserine. Succinyl-CoA + L-Homoserine <=> CoA + O-Succinyl-L-homoserine (R01777, EC 2.3.1.46). Catalysed by homoserine O-acetyltransferase/O-succinyltransferase: CEJ39_00250, CEJ39_18980.
* O-Succinyl-L-homoserine <=> Succinate + L-Cystathionine. O-Succinyl-L-homoserine + L-Cysteine <=> L-Cystathionine + Succinate (R03260, EC 2.5.1.48). Catalysed by cystathionine gamma-synthase: CEJ39_08270.
* Succinate <=> Succinyl-CoA. ATP + Succinate + CoA <=> ADP + Orthophosphate + Succinyl-CoA (R00405, EC 6.2.1.5). Catalysed by succinyl-CoA synthetase alpha subunit: CEJ39_07675; succinyl-CoA synthetase beta subunit: CEJ39_07670.
* Succinate <=> Fumarate. Quinone + Succinate <=> Hydroquinone + Fumarate (R02164, EC 1.3.5.1). Catalysed by succinate dehydrogenase flavoprotein subunit: CEJ39_16205, CEJ39_18930; succinate dehydrogenase iron-sulfur subunit: CEJ39_16200, CEJ39_18935; succinate dehydrogenase cytochrome b subunit: sdhC (CEJ39_18920); succinate dehydrogenase membrane anchor subunit: CEJ39_18925.
* Succinate <=> Succinyl-CoA. Succinyl-CoA + Acetate <=> Acetyl-CoA + Succinate (R10343, EC 2.8.3.18). Catalysed by succinyl-CoA:acetate CoA-transferase: CEJ39_11450.
* L-Threonine <=> 2-Oxobutanoate. L-Threonine <=> 2-Oxobutanoate + Ammonia (R00996, EC 4.3.1.19). Catalysed by threonine dehydratase: CEJ39_16295.
* Penicillin <=> Penicilloic acid. Penicillin + H2O <=> Penicilloic acid (R06363, EC 3.5.2.6). Catalysed by beta-lactamase class A: CEJ39_07160, CEJ39_07170.
* Fe-coproporphyrin III <=> Coproporphyrin III. Fe-coproporphyrin III + 2 H+ <=> Coproporphyrin III + Fe2+ (R11329, EC 4.99.1.9). Catalysed by protoporphyrin/coproporphyrin ferrochelatase: CEJ39_13440.
* Aminofructose 6-phosphate <=> Iminoerythrose 4-phosphate. Aminofructose 6-phosphate + D-Ribose 5-phosphate <=> Iminoerythrose 4-phosphate + Sedoheptulose 7-phosphate (R06590, EC 2.2.1.1). Catalysed by transketolase: CEJ39_13300.
* AMP <=> ADP. ATP + AMP <=> 2 ADP (R00127, EC 2.7.4.3). Catalysed by adenylate kinase: CEJ39_19390.
* IMP <=> 1-(5'-Phosphoribosyl)-5-formamido-4-imidazolecarboxamide. IMP + H2O <=> 1-(5'-Phosphoribosyl)-5-formamido-4-imidazolecarboxamide (R01127, EC 3.5.4.10). Catalysed by phosphoribosylaminoimidazolecarboxamide formyltransferase / IMP cyclohydrolase: CEJ39_07700.
* IMP <=> Xanthosine 5'-phosphate. IMP + NAD+ + H2O <=> Xanthosine 5'-phosphate + NADH + H+ (R01130, EC 1.1.1.205). Catalysed by IMP dehydrogenase: CEJ39_19155, CEJ39_19160.
* Xanthosine 5'-phosphate <=> Xanthine. Xanthosine 5'-phosphate + Diphosphate <=> Xanthine + 5-Phospho-alpha-D-ribose 1-diphosphate (R02142, EC 2.4.2.8). Catalysed by hypoxanthine phosphoribosyltransferase: hpt (CEJ39_05045).
* Xanthosine 5'-phosphate <=> Xanthosine. Xanthosine 5'-phosphate + H2O <=> Xanthosine + Orthophosphate (R02719, EC 3.1.3.5). Catalysed by 5'-nucleotidase: CEJ39_04100; 5'-nucleotidase: CEJ39_14390; 5'/3'-nucleotidase: CEJ39_20560.
* Xanthosine <=> Xanthine. Xanthosine + H2O <=> Xanthine + D-Ribose (R02143, EC 3.2.2.1). Catalysed by purine nucleosidase: CEJ39_01075.
* Xanthosine <=> Xanthine. Xanthosine + Orthophosphate <=> Xanthine + alpha-D-Ribose 1-phosphate (R02297, EC 2.4.2.1). Catalysed by purine-nucleoside phosphorylase: CEJ39_18860; purine/pyrimidine-nucleoside phosphorylase: CEJ39_14195.
* Sulfate <=> Adenylyl sulfate. ATP + Sulfate <=> Diphosphate + Adenylyl sulfate (R00529, EC 2.7.7.4). Catalysed by bifunctional enzyme CysN/CysC: cysC (CEJ39_10440); sulfate adenylyltransferase subunit 1: CEJ39_17405; sulfate adenylyltransferase subunit 2: CEJ39_10435, CEJ39_17400.
* L-Asparagine <=> L-Aspartate. ATP + L-Aspartate + L-Glutamine + H2O <=> AMP + Diphosphate + L-Asparagine + L-Glutamate (R00578, EC 6.3.5.4). Catalysed by asparagine synthase (glutamine-hydrolysing): asnB (CEJ39_16640).
* (S)-Lactate <=> Pyruvate. (S)-Lactate + NAD+ <=> Pyruvate + NADH + H+ (R00703, EC 1.1.1.27). Catalysed by L-lactate dehydrogenase: CEJ39_12660.
* Ethanol <=> Acetaldehyde. Ethanol + NADP+ <=> Acetaldehyde + NADPH + H+ (R00746, EC 1.1.1.2). Catalysed by alcohol dehydrogenase (NADP+): CEJ39_20620.
* Ethanol <=> Acetaldehyde. Ethanol + NAD+ <=> Acetaldehyde + NADH + H+ (R00754, EC 1.1.1.1). Catalysed by S-(hydroxymethyl)glutathione dehydrogenase / alcohol dehydrogenase: CEJ39_17035; alcohol dehydrogenase, propanol-preferring: CEJ39_22035.
* 5-Phosphoribosylamine <=> 5-Phospho-alpha-D-ribose 1-diphosphate. 5-Phosphoribosylamine + Diphosphate + L-Glutamate <=> L-Glutamine + 5-Phospho-alpha-D-ribose 1-diphosphate + H2O (R01072, EC 2.4.2.14). Catalysed by amidophosphoribosyltransferase: CEJ39_06325.
* L-Leucine <=> 4-Methyl-2-oxopentanoate. L-Leucine + 2-Oxoglutarate <=> 4-Methyl-2-oxopentanoate + L-Glutamate (R01090, EC 2.6.1.42). Catalysed by branched-chain amino acid aminotransferase: CEJ39_16675.
* Butanoyl-CoA <=> Crotonoyl-CoA. Butanoyl-CoA + FAD <=> FADH2 + Crotonoyl-CoA (R01175, EC 1.3.3.6, 1.3.8.7). Catalysed by acyl-CoA oxidase: CEJ39_20215; acyl-CoA dehydrogenase: CEJ39_00465, CEJ39_00775, CEJ39_01680, CEJ39_02515, CEJ39_03720, CEJ39_06800, CEJ39_18190, CEJ39_19845, CEJ39_22795, CEJ39_22815, CEJ39_23255.
* beta-D-Glucose <=> beta-D-Glucose 6-phosphate. ATP + beta-D-Glucose <=> ADP + beta-D-Glucose 6-phosphate (R01600, EC 2.7.1.2). Catalysed by glucokinase: CEJ39_16535, CEJ39_22460.
* beta-D-Glucose <=> beta-D-Glucose 6-phosphate. Polyphosphate + beta-D-Glucose <=> Polyphosphate + beta-D-Glucose 6-phosphate (R02187, EC 2.7.1.63). Catalysed by polyphosphate glucokinase: CEJ39_12530.
* Apo-[acyl-carrier protein] <=> Acyl-carrier protein. CoA + Apo-[acyl-carrier protein] <=> Adenosine 3',5'-bisphosphate + Acyl-carrier protein (R01625, EC 2.7.8.7). Catalysed by holo-[acyl-carrier protein] synthase: acpS (CEJ39_00785), CEJ39_10820.
* alpha-D-Glucose <=> alpha-D-Glucose 6-phosphate. ATP + alpha-D-Glucose <=> ADP + alpha-D-Glucose 6-phosphate (R01786, EC 2.7.1.2). Catalysed by glucokinase: CEJ39_16535, CEJ39_22460.
* (S)-3-Hydroxybutanoyl-CoA <=> Acetoacetyl-CoA. (S)-3-Hydroxybutanoyl-CoA + NAD+ <=> Acetoacetyl-CoA + NADH + H+ (R01975, EC 1.1.1.35). Catalysed by 3-hydroxyacyl-CoA dehydrogenase: CEJ39_18055; 3-hydroxyacyl-CoA dehydrogenase / enoyl-CoA hydratase / 3-hydroxybutyryl-CoA epimerase: CEJ39_04525.
* alpha-D-Glucose <=> alpha-D-Glucose 6-phosphate. Polyphosphate + alpha-D-Glucose <=> Polyphosphate + alpha-D-Glucose 6-phosphate (R02189, EC 2.7.1.63). Catalysed by polyphosphate glucokinase: CEJ39_12530.
* N-Acetylornithine <=> N-Acetyl-L-glutamate 5-semialdehyde. N-Acetylornithine + 2-Oxoglutarate <=> N-Acetyl-L-glutamate 5-semialdehyde + L-Glutamate (R02283, EC 2.6.1.11). Catalysed by acetylornithine/N-succinyldiaminopimelate aminotransferase: CEJ39_15520.
* Prunasin <=> Mandelonitrile. Prunasin + H2O <=> Mandelonitrile + D-Glucose (R02558, EC 3.2.1.21). Catalysed by beta-glucosidase: CEJ39_09695.
* Long-chain alcohol <=> Wax ester. Long-chain acyl-CoA + Long-chain alcohol <=> CoA + Wax ester (R13459, EC 2.3.1.75). Catalysed by wax synthase / diacylglycerol O-acyltransferase: CEJ39_03225, CEJ39_11150, CEJ39_12630, CEJ39_15835, CEJ39_16100, CEJ39_18460, CEJ39_22975.
* Prunasin <=> Amygdalin. Prunasin + D-Glucose <=> Amygdalin + H2O (R02985, EC 3.2.1.21). Catalysed by beta-glucosidase: CEJ39_09695.
* (S)-3-Hydroxybutanoyl-CoA <=> Crotonoyl-CoA. (S)-3-Hydroxybutanoyl-CoA <=> Crotonoyl-CoA + H2O (R03026, EC 4.2.1.17). Catalysed by enoyl-CoA hydratase: CEJ39_10405, CEJ39_17855; 3-hydroxyacyl-CoA dehydrogenase / enoyl-CoA hydratase / 3-hydroxybutyryl-CoA epimerase: CEJ39_04525.
* (S)-2-Methylbutanoyl-CoA <=> 2-Methylbut-2-enoyl-CoA. (S)-2-Methylbutanoyl-CoA + Acceptor <=> 2-Methylbut-2-enoyl-CoA + Reduced acceptor (R03172, EC 1.3.8.5, 1.3.8.7). Catalysed by acyl-CoA dehydrogenase: CEJ39_00465, CEJ39_00775, CEJ39_01680, CEJ39_02515, CEJ39_03720, CEJ39_06800, CEJ39_18190, CEJ39_19845, CEJ39_22795, CEJ39_22815, CEJ39_23255; short-chain 2-methylacyl-CoA dehydrogenase: CEJ39_02160.
* Links (S)-2-Methylbutanoyl-CoA and CoA. (S)-2-Methylbutanoyl-CoA + Enzyme N6-(dihydrolipoyl)lysine <=> CoA + [Dihydrolipoyllysine-residue (2-methylpropanoyl)transferase] S-(2-methylbutanoyl)dihydrolipoyllysine (R03174, EC 2.3.1.168). Catalysed by 2-oxoisovalerate dehydrogenase E2 component (dihydrolipoyl transacylase): CEJ39_10315.
* 5-Phosphoribosylamine <=> 5'-Phosphoribosylglycinamide. ATP + 5-Phosphoribosylamine + Glycine <=> ADP + Orthophosphate + 5'-Phosphoribosylglycinamide (R04144, EC 6.3.4.13). Catalysed by phosphoribosylamine---glycine ligase: CEJ39_06005.
* 5'-Phosphoribosylglycinamide <=> 5'-Phosphoribosyl-N-formylglycinamide. 10-Formyltetrahydrofolate + 5'-Phosphoribosylglycinamide <=> Tetrahydrofolate + 5'-Phosphoribosyl-N-formylglycinamide (R04325, EC 2.1.2.2). Catalysed by phosphoribosylglycinamide formyltransferase 1: CEJ39_07695.
* 5'-Phosphoribosyl-N-formylglycinamide <=> 2-(Formamido)-N1-(5'-phosphoribosyl)acetamidine. ATP + 5'-Phosphoribosyl-N-formylglycinamide + L-Glutamine + H2O <=> ADP + Orthophosphate + 2-(Formamido)-N1-(5'-phosphoribosyl)acetamidine + L-Glutamate (R04463, EC 6.3.5.3). Catalysed by phosphoribosylformylglycinamidine synthase subunit PurS: CEJ39_06280; phosphoribosylformylglycinamidine synthase subunit PurQ / glutaminase: CEJ39_06285; phosphoribosylformylglycinamidine synthase subunit PurL: CEJ39_06305.
* 2-(Formamido)-N1-(5'-phosphoribosyl)acetamidine <=> Aminoimidazole ribotide. ATP + 2-(Formamido)-N1-(5'-phosphoribosyl)acetamidine <=> ADP + Orthophosphate + Aminoimidazole ribotide (R04208, EC 6.3.3.1). Catalysed by phosphoribosylformylglycinamidine cyclo-ligase: CEJ39_06330.
* Aminoimidazole ribotide <=> 5-Carboxyamino-1-(5-phospho-D-ribosyl)imidazole. ATP + Aminoimidazole ribotide + HCO3- <=> ADP + Orthophosphate + 5-Carboxyamino-1-(5-phospho-D-ribosyl)imidazole (R07404, EC 6.3.4.18). Catalysed by 5-(carboxyamino)imidazole ribonucleotide synthase: CEJ39_18650.
* 5-Carboxyamino-1-(5-phospho-D-ribosyl)imidazole <=> 1-(5-Phospho-D-ribosyl)-5-amino-4-imidazolecarboxylate (R07405, EC 5.4.99.18). Catalysed by 5-(carboxyamino)imidazole ribonucleotide mutase: purE (CEJ39_18645).
* 1-(5-Phospho-D-ribosyl)-5-amino-4-imidazolecarboxylate <=> 1-(5'-Phosphoribosyl)-5-amino-4-(N-succinocarboxamide)-imidazole. ATP + 1-(5-Phospho-D-ribosyl)-5-amino-4-imidazolecarboxylate + L-Aspartate <=> ADP + Orthophosphate + 1-(5'-Phosphoribosyl)-5-amino-4-(N-succinocarboxamide)-imidazole (R04591, EC 6.3.2.6). Catalysed by phosphoribosylaminoimidazole-succinocarboxamide synthase: CEJ39_06215.
* 1-(5'-Phosphoribosyl)-5-amino-4-(N-succinocarboxamide)-imidazole <=> 1-(5'-Phosphoribosyl)-5-amino-4-imidazolecarboxamide. 1-(5'-Phosphoribosyl)-5-amino-4-(N-succinocarboxamide)-imidazole <=> Fumarate + 1-(5'-Phosphoribosyl)-5-amino-4-imidazolecarboxamide (R04559, EC 4.3.2.2). Catalysed by adenylosuccinate lyase: CEJ39_06030.
* 1-(5'-Phosphoribosyl)-5-amino-4-imidazolecarboxamide <=> 1-(5'-Phosphoribosyl)-5-formamido-4-imidazolecarboxamide. 10-Formyltetrahydrofolate + 1-(5'-Phosphoribosyl)-5-amino-4-imidazolecarboxamide <=> Tetrahydrofolate + 1-(5'-Phosphoribosyl)-5-formamido-4-imidazolecarboxamide (R04560, EC 2.1.2.3). Catalysed by phosphoribosylaminoimidazolecarboxamide formyltransferase / IMP cyclohydrolase: CEJ39_07700.
* (2S,3S)-3-Hydroxy-2-methylbutanoyl-CoA <=> 2-Methylacetoacetyl-CoA. (2S,3S)-3-Hydroxy-2-methylbutanoyl-CoA + NAD+ <=> 2-Methylacetoacetyl-CoA + NADH + H+ (R04203, EC 1.1.1.35). Catalysed by 3-hydroxyacyl-CoA dehydrogenase: CEJ39_18055; 3-hydroxyacyl-CoA dehydrogenase / enoyl-CoA hydratase / 3-hydroxybutyryl-CoA epimerase: CEJ39_04525.
* (2S,3S)-3-Hydroxy-2-methylbutanoyl-CoA <=> 2-Methylbut-2-enoyl-CoA. (2S,3S)-3-Hydroxy-2-methylbutanoyl-CoA <=> 2-Methylbut-2-enoyl-CoA + H2O (R04204, EC 4.2.1.17). Catalysed by enoyl-CoA hydratase: CEJ39_10405, CEJ39_17855; 3-hydroxyacyl-CoA dehydrogenase / enoyl-CoA hydratase / 3-hydroxybutyryl-CoA epimerase: CEJ39_04525.
* 2-Octaprenyl-6-methoxy-1,4-benzoquinone <=> 2-Octaprenyl-3-methyl-6-methoxy-1,4-benzoquinone. 2-Octaprenyl-6-methoxy-1,4-benzoquinone + S-Adenosyl-L-methionine <=> 2-Octaprenyl-3-methyl-6-methoxy-1,4-benzoquinone + S-Adenosyl-L-homocysteine (R04990). Catalysed by demethylmenaquinone methyltransferase / 2-methoxy-6-polyprenyl-1,4-benzoquinol methylase: CEJ39_20050.
* Very-long-chain acyl-CoA <=> Very-long-chain alpha-carboxyacyl-CoA. ATP + Very-long-chain acyl-CoA + HCO3- <=> ADP + Orthophosphate + Very-long-chain alpha-carboxyacyl-CoA (R13256, EC 6.4.1.-). Catalysed by acetyl-CoA/propionyl-CoA/long-chain acyl-CoA carboxylase, biotin carboxylase, biotin carboxyl carrier protein: CEJ39_18715; long-chain acyl-CoA carboxylase carboxyl transferase subunit: CEJ39_03860; propionyl-CoA/long-chain acyl-CoA carboxylase carboxyl transferase subunit: CEJ39_18680; acyl-CoA carboxylase epsilon subunit: CEJ39_18685.
* Bilirubin <=> Biliverdin. Bilirubin + Oxidised coenzyme F420-(gamma-Glu)n <=> Biliverdin + Reduced coenzyme F420-(gamma-Glu)n (R12481, EC 1.3.98.-). Catalysed by F420H(2)-dependent biliverdin reductase: CEJ39_20650.
* Links Very-long-chain (3R)-3-hydroxyacyl-[acyl-carrier protein] and Very-long-chain 3-oxoacyl-[acyl-carrier protein]. Very-long-chain (3R)-3-hydroxyacyl-[acyl-carrier protein] + NADP+ <=> Very-long-chain 3-oxoacyl-[acyl-carrier protein] + NADPH + H+ (R13263, EC 1.1.1.-). Catalysed by meromycolic acid 3-oxoacyl-[acyl-carrier protein] reductase: CEJ39_13430.
* Links Very-long-chain acyl-[acyl-carrier protein] and Very-long-chain trans-2-enoyl-[acyl-carrier protein]. Very-long-chain acyl-[acyl-carrier protein] + NAD+ <=> Very-long-chain trans-2-enoyl-[acyl-carrier protein] + NADH + H+ (R13265, EC 1.3.1.118). Catalysed by meromycolic acid enoyl-[acyl-carrier protein] reductase: CEJ39_13435.
* Meromycolic acid <=> Meromycoloyl-[acp Pks13]. ATP + Meromycolic acid + Acyl-carrier protein <=> AMP + Diphosphate + Meromycoloyl-[acp Pks13] (R13274, EC 6.2.1.-). Catalysed by fatty acyl-AMP ligase FadD32: CEJ39_03850.
* Trehalose mycolic-beta-ketoester <=> Trehalose monomycolate. Trehalose monomycolate + NADP+ <=> Trehalose mycolic-beta-ketoester + NADPH + H+ (R13276). Catalysed by mycolic acid reductase: CEJ39_10900.
* Trehalose monomycolate <=> Trehalose dimycolate + alpha,alpha-Trehalose. 2 Trehalose monomycolate <=> alpha,alpha-Trehalose + Trehalose dimycolate (R13277, EC 2.3.1.122). Catalysed by diacylglycerol O-acyltransferase / trehalose O-mycolyltransferase / mycolyltransferase Ag85: CEJ39_03830, CEJ39_06730, CEJ39_19335, CEJ39_19540.
* UDP-glucose <=> D-Glucose 1-phosphate. UTP + D-Glucose 1-phosphate <=> Diphosphate + UDP-glucose (R00289, EC 2.7.7.9). Catalysed by UTP--glucose-1-phosphate uridylyltransferase: CEJ39_07835, CEJ39_21750.
* UDP-glucose <=> Amylose. UDP-glucose + Amylose <=> UDP + Amylose (R00292, EC 2.4.1.11). Catalysed by glycogen synthase: CEJ39_17820.
* D-Fructose <=> D-Fructose 6-phosphate. ATP + D-Fructose <=> ADP + D-Fructose 6-phosphate (R00760, EC 2.7.1.4). Catalysed by fructokinase: CEJ39_08730.
* Sucrose <=> D-Fructose. Sucrose + H2O <=> D-Fructose + D-Glucose (R00801, EC 3.2.1.20). Catalysed by alpha-glucosidase: CEJ39_11085.
* UDP-glucose <=> alpha,alpha'-Trehalose 6-phosphate. UDP-glucose + alpha-D-Glucose 6-phosphate <=> UDP + alpha,alpha'-Trehalose 6-phosphate (R02737, EC 2.4.1.15). Catalysed by trehalose 6-phosphate synthase: CEJ39_05895, CEJ39_20580.
* alpha,alpha'-Trehalose 6-phosphate <=> alpha,alpha-Trehalose. alpha,alpha'-Trehalose 6-phosphate + H2O <=> alpha,alpha-Trehalose + Orthophosphate (R02778, EC 3.1.3.12). Catalysed by trehalose 6-phosphate phosphatase: otsB (CEJ39_14685).
* (S)-3-Methyl-2-oxopentanoic acid + Enzyme N6-(lipoyl)lysine <=> [Dihydrolipoyllysine-residue (2-methylpropanoyl)transferase] S-(2-methylbutanoyl)dihydrolipoyllysine + CO2 (R04225, EC 1.2.4.4). Catalysed by 2-oxoisovalerate dehydrogenase E1 component subunit alpha: pdhA (CEJ39_10325); 2-oxoisovalerate dehydrogenase E1 component subunit beta: CEJ39_10320; 2-oxoisovalerate dehydrogenase E1 component: CEJ39_22355.
* Prephytoene diphosphate <=> all-trans-Phytoene + Diphosphate (R07270, EC 2.5.1.32). Catalysed by 15-cis-phytoene synthase: CEJ39_03455, CEJ39_16505.
* Enzyme N6-(dihydrolipoyl)lysine + NAD+ <=> Enzyme N6-(lipoyl)lysine + NADH + H+ (R07618, EC 1.8.1.4). Catalysed by dihydrolipoyl dehydrogenase: lpdA.
* Long-chain acyl-[acyl-carrier protein] + NAD+ <=> Long-chain trans-2-enoyl-[acyl-carrier protein] + NADH + H+ (R13261, EC 1.3.1.118). Catalysed by meromycolic acid enoyl-[acyl-carrier protein] reductase: CEJ39_13435.

Other genes on the map
* CEJ39_05910: L-lysine 6-monooxygenase [K10531; EC 1.14.13.195, 1.14.13.196]
* CEJ39_22365: ketoacyl-ACP synthase III [K11608; EC 2.3.1.301]
* CEJ39_03855: polyketide synthase [K12437]

Modules complete in this genome
* Valine/isoleucine biosynthesis, pyruvate => valine / 2-oxobutanoate => isoleucine (M00019)
* Cysteine biosynthesis, serine => cysteine (M00021)
* Shikimate pathway, phosphoenolpyruvate + erythrose-4P => chorismate (M00022)
* C10-C20 isoprenoid biosynthesis, bacteria (M00364)
* C10-C20 isoprenoid biosynthesis, archaea (M00365)
* Histidine biosynthesis, PRPP => histidine (M00026)
* Threonine biosynthesis, aspartate => homoserine => threonine (M00018)
* C5 isoprenoid biosynthesis, non-mevalonate pathway (M00096)
* Lycopene biosynthesis, geranylgeranyl-PP => lycopene (M00097)
* Leucine biosynthesis, 2-oxoisovalerate => 2-oxoisocaproate (M00432)
* Siroheme biosynthesis, glutamyl-tRNA => siroheme (M00846)
* dTDP-L-Rha biosynthesis, Glc-1P => dTDP-L-Rha (M00793)
